Pathway: RNA degradation - Alteromonas sp. CI.11.F.A3
KEGG pathway altf03018
Organism: Alteromonas sp. CI.11.F.A3 (Prokaryotes > Bacteria > other Gammaproteobacteria > Alteromonas)
The steps and any description are KEGG's general ones. This genome's genes are matched to them by orthology.
Only part of this genome's gene assignments is listed here.
Class: Genetic Information Processing > Folding, sorting and degradation

The correct processing, quality control and turnover of cellular RNA molecules are critical to many aspects in the expression of genetic information. In eukaryotes, two major pathways of mRNA decay exist and both pathways are initiated by poly(A) shortening of the mRNA. In the 5' to 3' pathway, this is followed by decapping which then permits the 5' to 3' exonucleolytic degradation of transcripts. In the 3' to 5' pathway, the exosome, a large multisubunit complex, plays a key role. The exosome exists in archaeal cells, too. In bacteria, endoribonuclease E, a key enzyme involved in RNA decay and processing, organizes a protein complex called degradosome. RNase E or R interacts with the phosphate-dependent exoribonuclease polynucleotide phosphorylase, DEAD-box helicases, and additional factors in the RNA-degrading complex.

Genes:
rho (R1T43_18295): transcription termination factor Rho [K03628]
dnaK (R1T43_13595): molecular chaperone DnaK [K04043]
groL (R1T43_01545): chaperonin GroEL [K04077; EC 5.6.1.7]
